SRR9205586.asm1 (Gibbons-Lab/2021_microbiome_course_data): Amino Acid Metabolism
Organism: an organism or community that the file does not name
54 reactions and 24 genes.
The model file names no subsystems; reactions are grouped by the subsystem or pathway that their identifiers have in BiGG, VMH, KEGG or MetaCyc, so a group may be only a fragment of its pathway.

reaction | equation | compartment | EC | gene rule | PMID
2ACLMM: 2-Acetolactate methylmutase | (S)-2-Acetolactate -> 2-Oxo-3-hydroxyisovalerate | cytosol | - | k141_28_140 | -
KARA4: (R)-2,3-Dihydroxy-3-methylbutanoate:NADP+ oxidoreductase | (R)-2,3-Dihydroxy-3-methylbutanoate + NADP+ <-> 2-Oxo-3-hydroxyisovalerate + H+ + NADPH | cytosol | - | k141_28_140 | -
2MBALDH: 2 methylbutanal dehydrogenase acid forming | 2 methylbutyraldehyde + H2O + NAD+ <-> 2 methyl butanoic acid + 2 H+ + NADH | cytosol | - | - | -
2MBAt6: 2 methylbutanoic acid transport H symport | 2 methyl butanoic acid [cytosol] + H+ [cytosol] <-> 2 methyl butanoic acid [extracellular space] + H+ [extracellular space] | several | - | - | -
ACLS_b: Acetolactate synthase | (S)-2-Acetolactate + Thiamine diphosphate <-> Hydroxy ethyl Thiamin diphosphate + Pyruvate | cytosol | 2.2.1.6 | k141_28_143 | -
ACSERHS: O3-Acetyl-L-serine acetate-lyase (adding hydrogen sulfide) | O-Acetyl-L-serine + Reduced thioredoxin + Thiosulfate -> Acetate + L-Cysteine + Sulfite + Oxidized thioredoxin + H+ | cytosol | - | k141_58_65 | -
ASPTA4: Aspartate transaminase | 2-Oxoglutarate + L-Cysteine -> L-Glutamate + Mercaptopyruvate | cytosol | - | k141_51_6 | -
AMPEP5: Aminopeptidase | Ala L glu L + H2O <-> L-Alanine + L-Glutamate | cytosol | - | k141_28_74 | -
ALAD_L: L-alanine dehydrogenase | L-Alanine + H2O + NAD+ -> H+ + NADH + Ammonium + Pyruvate | cytosol | 1.4.1.1 | k141_58_20 | -
AMPEP12: Aminopeptidase | Ala-Gln + H2O <-> L-Alanine + L-Glutamine | cytosol | - | k141_28_74 | -
AMPEP13: Aminopeptidase | Ala L asp L + H2O <-> L-Alanine + L-Aspartate | cytosol | - | k141_28_74 | -
AMPEP14: Aminopeptidase | H2O + H+ + Met L ala L C8H16N2O3S <-> L-Alanine + L-Methionine | cytosol | - | k141_28_74 | -
AMPEP2: Aminopeptidase | Ala-L-Thr-L + H2O <-> L-Alanine + L-Threonine | cytosol | - | k141_28_74 | -
AMPEP4: Aminopeptidase | L-alanylglycine + H2O <-> L-Alanine + Glycine | cytosol | - | k141_28_74 | -
AMPEP6: Aminopeptidase | Ala-Leu + H2O <-> L-Alanine + L-Leucine | cytosol | - | k141_28_74 | -
AMPEP7: Aminopeptidase | Ala-His + H2O <-> L-Alanine + L-Histidine | cytosol | - | k141_28_74 | -
GLYLEUAP: Gly-Leu aminopeptidase | Gly-Leu + H2O <-> Glycine + L-Leucine + H+ | cytosol | - | k141_28_74 | -
AMPEP1: Aminopeptidase | Gly asn L + H2O <-> L-Asparagine + Glycine | cytosol | - | k141_28_74 | -
AMPEP10: Aminopeptidase | Gly asp L + H2O <-> L-Aspartate + Glycine | cytosol | - | k141_28_74 | -
ARGSS2: Argininosuccinate synthase, reversible | L-Aspartate + ATP + L-Citrulline -> AMP + N(omega)-(L-Arginino)succinate + Diphosphate + H+ | cytosol | - | k141_62_10 | -
LASP2OA: L-Aspartate 2-oxoglutarate aminotransferase | L-Arogenate + Oxaloacetate <-> L-Aspartate + Prephenate + H+ | cytosol | - | k141_66_103 | -
AMPEP3: Aminopeptidase | Gly-Gln + H2O <-> L-Glutamine + Glycine | cytosol | - | k141_28_74 | -
CBPS_1: Carbamoyl-phosphate synthase (glutamine-hydrolysing) | 2 ATP + L-Glutamine + H2O + Bicarbonate -> 2 ADP + Carbamoyl phosphate + L-Glutamate + 2 H+ + Phosphate | cytosol | - | k141_66_113 and k141_66_114 | -
AMPEP8: Aminopeptidase | Gly glu L + H2O <-> L-Glutamate + Glycine | cytosol | - | k141_28_74 | -
AMPEP9: Aminopeptidase | Gly-Met + H2O <-> Glycine + L-Methionine | cytosol | - | k141_28_74 | -
GLYCYSAP: Gly-Cys aminopeptidase | Gly-Cys + H2O <-> L-Cysteine + Glycine + H+ | cytosol | - | k141_28_74 | -
GLYPHEAP: Gly-Phe aminopeptidase | Gly-Phe + H2O <-> Glycine + L-Phenylalanine + H+ | cytosol | - | k141_28_74 | -
GLYTYRAP: Gly-Try aminopeptidase | Gly-Tyr + H2O <-> Glycine + L-Tyrosine + H+ | cytosol | - | k141_28_74 | -
AMPEP11: Aminopeptidase | Gly pro L C7H12N2O3 + H2O -> Glycine + H+ + L-Proline | cytosol | - | k141_28_74 | -
AMPEP16: Aminopeptidase | H2O + Lysine-glutamine-glycine tripeptide -> L-Glutamate + Glycine + L-Lysine | cytosol | - | k141_28_74 | -
AMPEP17: Aminopeptidase | Glycine-glycine-glutamine tripeptide + H2O -> L-Glutamine + 2 Glycine | cytosol | - | k141_28_74 | -
AMPEP18: Aminopeptidase | H2O + Serine-glutamine-glycine tripeptide -> L-Glutamate + Glycine + L-Serine | cytosol | - | k141_28_74 | -
ASAD_1: Aspartate-semialdehyde dehydrogenase | 4-Phospho-L-aspartate + NADPH + H+ <-> L-Aspartate 4-semialdehyde + NADP+ + Phosphate | cytosol | - | k141_62_137 | -
CSPMDDH: Carboxyspermidine dehydrogenase | L-Aspartate 4-semialdehyde + H+ + NADPH + Putrescine -> Carboxyspermidine + H2O + NADP+ | cytosol | 1.5.1.43 | k141_47_74 | -
CSPMDDC: Carboxynorspermidine decarboxylase | Carboxyspermidine + H+ -> CO2 + Spermidine | cytosol | 4.1.1.96 | k141_66_272 | -
CHORS_1: Chorismate synthase | 5-O-(1-Carboxyvinyl)-3-phosphoshikimate -> Chorismate + Phosphate | cytosol | - | k141_28_150 | -
CYSGL: Cystathionine gamma-lyase | O-Acetyl-L-serine + L-Homocysteine -> Acetate + L-Cystathionine + H+ | cytosol | - | k141_70_28 | -
DDPA_1: 3-deoxy-D-arabino-heptulosonate 7-phosphate synthetase | D-Erythrose 4-phosphate + H2O + Phosphoenolpyruvate -> 2-Dehydro-3-deoxy-D-arabino-heptonate 7-phosphate + Phosphate | cytosol | - | k141_30_212 | -
HCITS: Homocitrate synthase | Acetyl-CoA + 2-Oxoglutarate + H2O + 2 H+ -> CoA + 2 Hydroxybutane 1 2 4 tricarboxylate C7H7O7 | cytosol | - | k141_64_2 or k141_64_5 | -
IPMD_1: 3-isopropylmalate dehydrogenase | 3-Carboxy-2-hydroxy-4-methylpentanoate + NAD+ -> (2S)-2-isopropyl-3-oxosuccinate + H+ + NADH | cytosol | - | k141_64_6 | -
IPMD2: (2S)-2-isopropyl-3-oxosuccinate decarboxylation (spontaneous) | (2S)-2-isopropyl-3-oxosuccinate + H+ -> 4-Methyl-2-oxopentanoate + CO2 | cytosol | - | - | -
LDAPAT: LL-diaminopimelate aminotransferase | LL-2,6-Diaminoheptanedioate + 2-Oxoglutarate -> L-Glutamate + H2O + H+ + 2,3,4,5-Tetrahydrodipicolinate | cytosol | 2.6.1.83 | k141_66_103 | -
LHISO: L-Histidinol NAD oxidoreductase | L-Histidinol + NAD+ -> H+ + L-Histidinal + NADH | cytosol | - | k141_61_29 | -
LHIST: L-Histidinal NAD oxidoreductase | H2O + L-Histidinal + NAD+ -> 2 H+ + L-Histidine + NADH | cytosol | - | k141_61_29 | -
PRATPP_1: Phosphoribosyl-ATP pyrophosphatase | H2O + 1-(5-Phosphoribosyl)-ATP -> Diphosphate + 1-(5-Phosphoribosyl)-AMP + H+ | cytosol | - | k141_45_22 | -
PTAILE: 2 oxobutanoyl coa phosphotransacetylation | 2-Methylbutanoyl-CoA + Phosphate -> 2 methylbutanoyl p + CoA | cytosol | - | k141_62_110 | -
ACKILE: 2 methylbutanoyl p acyl kinase | 2 methylbutanoyl p + ADP -> 2 methyl butanoic acid + ATP | cytosol | - | k141_62_109 | -
PTALEU: Isovaleryl coa phosphotransacetylation | Isovaleryl-CoA + Phosphate -> CoA + Isovaleryl phosphate | cytosol | - | k141_62_110 | -
ACKLEU: Isovaleryl p acyl kinase | ADP + Isovaleryl phosphate -> 3 methylbutanoic acid + ATP | cytosol | - | k141_62_109 | -
PTAVAL: Isobutyryl phosphotransacetylase | Isobutyryl-CoA + Phosphate -> CoA + Isobutyryl phosphate | cytosol | - | k141_62_110 | -
ACKVAL: Isobutyryl p acyl kinase | ADP + Isobutyryl phosphate -> 2 methylpropanoic acid + ATP | cytosol | - | k141_62_109 | -
2MPAt6: 2 methylpropanoic acid transport H symport | 2 methylpropanoic acid [cytosol] + H+ [cytosol] <-> 2 methylpropanoic acid [extracellular space] + H+ [extracellular space] | several | - | - | -
SHKK_1: Shikimate kinase | ATP + Shikimate -> ADP + Shikimate 5-phosphate + H+ | cytosol | - | k141_62_369 | -
STPT1: Phosphoserine:homoserine phosphotransferase | L-Homoserine + O-Phospho-L-serine -> O-Phospho-L-homoserine + L-Serine | cytosol | - | - | -